A KEGG organism pathway
Organism: Salmonella enterica subsp. enterica serovar Gallinarum/pullorum RKS5078 (Prokaryotes > Bacteria > Enterobacteria > Salmonella)
Genes are placed on KEGG's reference pathway by orthology. The organism may not use every step.

Reaction sequence 1:
1. Acetyl-CoA <=> Acetyl phosphate. Acetyl-CoA + Orthophosphate <=> CoA + Acetyl phosphate (R00230, EC 2.3.1.8). Catalysed by phosphate acetyltransferase: pta (SPUL_0549).
2. Acetyl phosphate <=> Acetate. ATP + Acetate <=> ADP + Acetyl phosphate (R00315, EC 2.7.2.1). Catalysed by acetate kinase: ackA (SPUL_0550).

Further reactions:
Taurine => 5-L-Glutamyl-taurine. (5-L-Glutamyl)-peptide + Taurine <=> Peptide + 5-L-Glutamyl-taurine (R01687, EC 2.3.2.2). Catalysed by gamma-glutamyltranspeptidase / glutathione hydrolase: ggt (SPUL_4028).

Name of this pathway: Taurine and hypotaurine metabolism - Salmonella enterica subsp. enterica serovar Gallinarum/pullorum RKS5078
KEGG pathway sel00430
Class: Metabolism > Metabolism of other amino acids

Modules complete in this genome:
Phosphate acetyltransferase-acetate kinase pathway, acetyl-CoA => acetate (M00579)
